Yersinia pestis Pestoides F SEED model (ModelSEED/ProjectNotebooks): Fermentations: Mixed acid
Organism: Yersinia pestis Pestoides F
4 reactions and 4 genes.

1. ATP:acetate phosphotransferase, EC 2.7.2.1
   ATP + Acetate + H+ <-> ADP + Acetylphosphate  (cytosol)
   Genes: peg.2008

2. Ethanol:NAD+ oxidoreductase, EC 1.1.1.1
   NAD + Ethanol <-> NADH + H+ + Acetaldehyde  (cytosol)
   Genes: peg.1081 or peg.444

3. acetaldehyde:NAD+ oxidoreductase (CoA-acetylating), EC 1.2.1.10
   NAD + CoA + Acetaldehyde <-> NADH + Acetyl-CoA + H+  (cytosol)
   Genes: peg.1081

4. Orthophosphate:oxaloacetate carboxyl-lyase (phosphorylating), EC 4.1.1.31
   Phosphate + Oxaloacetate + 2 H+ <-> H2O + CO2 + Phosphoenolpyruvate  (cytosol)
   Genes: peg.3472